# Histidine metabolism - Bacillus subtilis BSn5
KEGG pathway bsn00340
Organism: Bacillus subtilis BSn5 (Prokaryotes > Bacteria > Bacilli > Bacillus)
Genes are placed on KEGG's reference pathway by orthology. The organism may not use every step.
Only part of this genome's gene assignments is listed here.
Class: Metabolism > Amino acid metabolism

Histidine biosynthesis, PRPP => histidine (module M00026, complete in this genome)
1. 5-Phospho-alpha-D-ribose 1-diphosphate <=> 1-(5-Phospho-D-ribosyl)-ATP. 1-(5-Phospho-D-ribosyl)-ATP + Diphosphate <=> ATP + 5-Phospho-alpha-D-ribose 1-diphosphate (R01071, EC 2.4.2.17). Catalysed by ATP phosphoribosyltransferase: hisG (BSn5_08395); ATP phosphoribosyltransferase regulatory subunit: hisZ (BSn5_08400).
2. 1-(5-Phospho-D-ribosyl)-ATP => Phosphoribosyl-AMP. 1-(5-Phospho-D-ribosyl)-ATP + H2O <=> Phosphoribosyl-AMP + Diphosphate (R04035, EC 3.6.1.31). Catalysed by phosphoribosyl-AMP cyclohydrolase / phosphoribosyl-ATP pyrophosphohydrolase: BSn5_08365.
3. Phosphoribosyl-AMP => 5-(5-Phospho-D-ribosylaminoformimino)-1-(5-phosphoribosyl)-imidazole-4-carboxamide. Phosphoribosyl-AMP + H2O <=> 5-(5-Phospho-D-ribosylaminoformimino)-1-(5-phosphoribosyl)-imidazole-4-carboxamide (R04037, EC 3.5.4.19). Catalysed by phosphoribosyl-AMP cyclohydrolase / phosphoribosyl-ATP pyrophosphohydrolase: BSn5_08365.
4. 5-(5-Phospho-D-ribosylaminoformimino)-1-(5-phosphoribosyl)-imidazole-4-carboxamide <=> N-(5'-Phospho-D-1'-ribulosylformimino)-5-amino-1-(5''-phospho-D-ribosyl)-4-imidazolecarboxamide (R04640, EC 5.3.1.16). Catalysed by phosphoribosylformimino-5-aminoimidazole carboxamide ribotide isomerase: BSn5_08375.
5. N-(5'-Phospho-D-1'-ribulosylformimino)-5-amino-1-(5''-phospho-D-ribosyl)-4-imidazolecarboxamide => D-erythro-1-(Imidazol-4-yl)glycerol 3-phosphate. N-(5'-Phospho-D-1'-ribulosylformimino)-5-amino-1-(5''-phospho-D-ribosyl)-4-imidazolecarboxamide + L-Glutamine <=> D-erythro-1-(Imidazol-4-yl)glycerol 3-phosphate + 1-(5'-Phosphoribosyl)-5-amino-4-imidazolecarboxamide + L-Glutamate (R04558, EC 4.3.2.10). Catalysed by imidazole glycerol-phosphate synthase subunit HisF: BSn5_08370; imidazole glycerol-phosphate synthase subunit HisH: hisH (BSn5_08380).
6. D-erythro-1-(Imidazol-4-yl)glycerol 3-phosphate => 3-(Imidazol-4-yl)-2-oxopropyl phosphate. D-erythro-1-(Imidazol-4-yl)glycerol 3-phosphate <=> 3-(Imidazol-4-yl)-2-oxopropyl phosphate + H2O (R03457, EC 4.2.1.19). Catalysed by imidazoleglycerol-phosphate dehydratase: hisB (BSn5_08385).
7. 3-(Imidazol-4-yl)-2-oxopropyl phosphate <=> L-Histidinol phosphate. L-Histidinol phosphate + 2-Oxoglutarate <=> 3-(Imidazol-4-yl)-2-oxopropyl phosphate + L-Glutamate (R03243, EC 2.6.1.9). Catalysed by histidinol-phosphate aminotransferase: BSn5_01785.
8. L-Histidinol phosphate => L-Histidinol. L-Histidinol phosphate + H2O <=> L-Histidinol + Orthophosphate (R03013, EC 3.1.3.15). Catalysed by histidinol-phosphatase (PHP family): BSn5_05655.
9. L-Histidinol => L-Histidinal. L-Histidinol + NAD+ <=> L-Histidinal + NADH + H+ (R03012, EC 1.1.1.23). Catalysed by histidinol dehydrogenase: hisD (BSn5_08390).
10. L-Histidinal => L-Histidine. L-Histidinal + H2O + NAD+ <=> L-Histidine + NADH + H+ (R01163, EC 1.1.1.23). Catalysed by histidinol dehydrogenase: hisD.

Histidine degradation, histidine => N-formiminoglutamate => glutamate (module M00045, complete in this genome)
1. L-Histidine => Urocanate. L-Histidine <=> Urocanate + Ammonia (R01168, EC 4.3.1.3). Catalysed by histidine ammonia-lyase: BSn5_04320, BSn5_10705.
2. Urocanate => 4-Imidazolone-5-propanoate. 4-Imidazolone-5-propanoate <=> Urocanate + H2O (R02914, EC 4.2.1.49). Catalysed by urocanate hydratase: BSn5_10710.
3. 4-Imidazolone-5-propanoate => N-Formimino-L-glutamate. 4-Imidazolone-5-propanoate + H2O <=> N-Formimino-L-glutamate (R02288, EC 3.5.2.7). Catalysed by imidazolonepropionase: BSn5_10715.
4. N-Formimino-L-glutamate => N-Formyl-L-glutamate. Reaction R02286.
5. N-Formyl-L-glutamate => L-Glutamate. Reaction R00525.
- Alternative to steps 4-5: N-Formimino-L-glutamate => L-Glutamate. N-Formimino-L-glutamate + H2O <=> L-Glutamate + Formamide (R02285, EC 3.5.3.8). Catalysed by formiminoglutamase: BSn5_10720.

Further reactions
- Imidazole-4-acetaldehyde => Imidazole-4-acetate. Imidazole-4-acetaldehyde + NAD+ + H2O <=> Imidazole-4-acetate + NADH + H+ (R04065, EC 1.2.1.3). Catalysed by aldehyde dehydrogenase (NAD+): BSn5_01000, BSn5_09980, BSn5_10435, BSn5_10960.
- N-Methylhistamine => Methylimidazole acetaldehyde. N-Methylhistamine + H2O + Oxygen <=> Methylimidazole acetaldehyde + Ammonia + Hydrogen peroxide (R04674, EC 1.4.3.4). Catalysed by monoamine oxidase: BSn5_00840.

Modules complete in this genome
- Histidine biosynthesis, PRPP => histidine (M00026)
- Histidine degradation, histidine => N-formiminoglutamate => glutamate (M00045)
